Ubiquinone and other terpenoid-quinone biosynthesis in Helicobacter pylori oki422
Subsystem of 1382924.3 (emmamglass/PATHGENN), a genome-scale metabolic model of Helicobacter pylori oki422. It holds 19 reactions and 12 genes.
The model file names no subsystems; reactions are grouped by the subsystem or pathway that their identifiers have in BiGG, VMH, KEGG or MetaCyc, so a group may be only a fragment of its pathway.
Identifiers like hcn:HPB14_07135 are KEGG genes, often of other species, which seem to stand in for this genome's matching genes.

- S-Adenosyl-L-methionine + 2-Polyprenyl-6-methoxy-1,4-benzoquinone <=> 2-Polyprenyl-3-methyl-6-methoxy-1,4-benzoquinone + S-Adenosyl-homocysteine + H+ in the cytosol. R08774 (EC 2.1.1.201), encoded by hcn:HPB14_07135 or csc:Csac_2481.
- 2dmmq7 + S-Adenosyl-L-methionine <=> mql7 + S-Adenosyl-homocysteine + H+ in the cytosol. S-Adenosyl-L-Methione:Demethylmenaquinone Methyltransferase (EC 2.1.1.163), encoded by hcn:HPB14_07135 or csc:Csac_2481.
- Demethylmenaquinol + S-Adenosyl-L-methionine <=> Menaquinol + S-Adenosyl-homocysteine + H+ in the cytosol. S-adenosyl-L-methione:demethylmenaquinol methyltransferase (EC 2.1.1.163), encoded by hcn:HPB14_07135 or csc:Csac_2481.
- 2-Octaprenyl-3-methyl-5-hydroxy-6-methoxy-1,4-benzoquinone + S-Adenosyl-L-methionine <=> Ubiquinone-8 + S-Adenosyl-homocysteine + 3 H+ in the cytosol. R05614 (EC 2.1.1.64), encoded by tig:THII_0670.
- 2-Octaprenyl-6-hydroxyphenol + S-Adenosyl-L-methionine <=> 2-Octaprenyl-6-methoxyphenol + S-Adenosyl-homocysteine + H+ in the cytosol. S-Adenosyl-L-Methionine:3-(All-Trans-Octaprenyl)Benzene-1,2-Diol 2-O-Methyltransferase (EC 2.1.1.222), encoded by tig:THII_0670.
- 3-Polyprenylcatechol + S-Adenosyl-L-methionine <=> 2-Polyprenyl-6-methoxyphenol + S-Adenosyl-homocysteine + H+ in the cytosol. S-Adenosyl-L-Methionine:3-Polyprenylcatechol 1-O-Methyltransferase; (EC 2.1.1.-, 2.1.1.222), encoded by tig:THII_0670.
- 2-Polyprenyl-3-methyl-5-hydroxy-6-methoxy-1,4-benzoquinone + S-Adenosyl-L-methionine <=> S-Adenosyl-homocysteine + Q in the cytosol. R08781 (EC 2.1.1.114, 2.1.1.64), encoded by tig:THII_0670.
- NADH + H+ + mql7 <=> NAD + Menaquinol in the cytosol. Nadh:Menaquinone Oxidoreductase (EC 1.6.5.2), encoded by nfl:COO91_09406.
- 2-Octaprenyl-6-methoxy-1,4-benzoquinone + S-Adenosyl-L-methionine => 2-Octaprenyl-3-methyl-6-methoxy-1,4-benzoquinone + S-Adenosyl-homocysteine + H+ in the cytosol. rxn03397_c (EC 2.1.1.201), encoded by hcn:HPB14_07135 or csc:Csac_2481.
- Demethylphylloquinone + S-Adenosyl-L-methionine => Vitamin K1 + S-Adenosyl-homocysteine + H+ in the cytosol. rxn04674 (EC 2.1.1.163), encoded by hcn:HPB14_07135 or csc:Csac_2481.
- delta-Tocopherol + S-Adenosyl-L-methionine => beta-Tocopherol + S-Adenosyl-homocysteine + H+ in the cytosol. RXN-2562 (EC 2.1.1.95), encoded by moc:BB934_00915.
- gamma-Tocopherol + S-Adenosyl-L-methionine => Vitamin E + S-Adenosyl-homocysteine + H+ in the cytosol. S-adenosyl-L-methionine:gamma-tocopherol 5-O-methyltransferase (EC 2.1.1.95), encoded by moc:BB934_00915.
- 4-Hydroxybenzoyl-CoA + H2O => 4-Hydroxybenzoate + CoA + H+ in the cytosol. 4-Hydroxybenzoyl-CoA hydrolase (EC 3.1.2.23), encoded by ebh:BSEPE_1076.
- 4-Hydroxybenzoate + Farnesylfarnesylgeraniol => 3-Octaprenyl-4-hydroxybenzoate + PPi + H+ in the cytosol. All-Trans-Octaprenyl-Diphosphate:4-Hydroxybenzoate 3-Octaprenyltransferase (EC 2.5.1.-, 2.5.1.39), encoded by hpyb:HPOKI102_00460.
- Polyprenyl diphosphate + 4-Hydroxybenzoate <=> PPi + H+ + 4-Hydroxy-3-polyprenylbenzoate in the cytosol. Polyisopentenylpyrolinate:4-hydroxybenzoate nonaprenyltransferase (EC 2.5.1.-, 2.5.1.39), encoded by hpyb:HPOKI102_00460.
- 2-Polyprenylphenol + CO2 <=> 4-Hydroxy-3-polyprenylbenzoate + H+ in the cytosol. 4-hydroxy-3-polyprenylbenzoate carboxy-lyase (EC 4.1.1.-), encoded by hpyo:HPOK113_1019 or hpyc:HPOKI112_07480.
- Pyruvate + 4-Hydroxybenzoate => Chorismate in the cytosol. chorismate pyruvate-lyase (4-hydroxybenzoate-forming) (EC 4.1.3.40), no gene assigned.
- L-Tyrosine + 2-Oxoglutarate <=> L-Glutamate + p-hydroxyphenylpyruvate in the cytosol. Tyrosine Transaminase (EC 2.6.1.1, 2.6.1.5, 2.6.1.57), encoded by hpyb:HPOKI102_03655.
- Dehypoxanthine futalosine => Cyclic de-hypoxanthine futalosine + 2 H+ in the cytosol. R08588 (EC 1.21.-.-), encoded by saf:SULAZ_1656 or hpyc:HPOKI112_03760.